Methionine and cysteine metabolism in Bifidobacterium animalis lactis AD011
Subsystem of AGORA2 Bifidobacterium animalis lactis AD011, a genome-scale metabolic model of Bifidobacterium animalis lactis AD011, version 2.01. It holds 18 reactions and 14 genes.

- 5 Methyltetrahydropteroyltri L glutamate + S-Adenosyl-L-homocysteine + H+ <-> S-Adenosyl-L-methionine + Tetrahydropteroyltri L glutamate in the cytosol. Methyltransferase (EC 2.1.1.-), encoded by 442563.3.peg.1462. MetaNetX MNXR29256.
- S-Adenosyl-L-homocysteine + H2O <-> Adenine + S-Ribosyl-L-homocysteine in the cytosol. S-adenosylhomocysteine nucleosidase reversible (EC 3.2.2.9), encoded by 442563.3.peg.345. MetaNetX MNXR579.
- S-Ribosyl-L-homocysteine -> 4,5-dihydroxy-2,3-pentanedione + L-homocysteine in the cytosol. S-ribosylhomocysteine cleavage enzyme (EC 4.4.1.21), encoded by 442563.3.peg.1167. MetaNetX MNXR4623.
- O-Acetyl-L-homoserine + Reduced thioredoxin + thiosulfate(2-) <-> Acetate + H+ + L-homocysteine + Sulfite + Oxidized thioredoxin in the cytosol. O-Acetyl-L-homoserine acetate-lyase (EC 2.5.1.49), encoded by 442563.3.peg.1026 or 442563.3.peg.437 or 442563.3.peg.506. MetaNetX MNXR93985.
- O-Acetyl-L-serine + Reduced thioredoxin + thiosulfate(2-) <-> Acetate + L-cysteine + H+ + Sulfite + Oxidized thioredoxin in the cytosol. cysteine synthase (Thiosulfate) (EC 2.5.1.47), encoded by 442563.3.peg.1148. MetaNetX MNXR82091.
- L-cysteine + H2O -> Hydrogen sulfide + Ammonium + Pyruvate in the cytosol. Cysteine Desulfhydrase (EC 4.4.1.1), encoded by 442563.3.peg.1147 or 442563.3.peg.436. MetaNetX MNXR82085.
- O-Acetyl-L-homoserine + Hydrogen sulfide -> Acetate + H+ + L-homocysteine in the cytosol. O-acetylhomoserine (thiol)-lyase (EC 2.5.1.49), encoded by 442563.3.peg.1026 or 442563.3.peg.437 or 442563.3.peg.506. MetaNetX MNXR30666.
- L-homocysteine + L-serine -> L-cystathionine + H2O in the cytosol. Cystathionine Beta-Synthase (EC 4.2.1.22), encoded by 442563.3.peg.1148. Rhea 10115; KEGG R01290; MetaNetX MNXR97019.
- L-cystathionine + H2O -> 2-Oxobutanoate + L-cysteine + Ammonium in the cytosol. Cystathionine G-Lyase (EC 4.4.1.1), encoded by 442563.3.peg.1147 or 442563.3.peg.436. Rhea 14008; KEGG R01001; MetaNetX MNXR97012.
- L-cysteine + L-homocysteine -> L-cystathionine + Hydrogen sulfide in the cytosol. Cystathionine Beta-Synthase (sulfide-forming), no gene assigned.
- O-Acetyl-L-serine + Hydrogen sulfide -> Acetate + L-cysteine + H+ in the cytosol. cysteine synthase (EC 2.5.1.47), encoded by 442563.3.peg.1148. MetaNetX MNXR30965.
- Hydrogen sulfide + O-Succinyl-L-homoserine -> H+ + L-homocysteine + Succinate in the cytosol. O-succinylhomoserine lyase (H2S), irreversible (EC 4.2.99.9), encoded by 442563.3.peg.1026 or 442563.3.peg.506. MetaNetX MNXR32404.
- 5 Methyltetrahydropteroyltri L glutamate + L-homocysteine -> L-methionine + Tetrahydropteroyltri L glutamate in the cytosol. 5 methyltetrahydropteroyltriglutamate homocysteine S methyltransferase (EC 2.1.1.14), encoded by 442563.3.peg.1462. MetaNetX MNXR7613.
- ATP + H2O + L-methionine -> S-Adenosyl-L-methionine + phosphate + Diphosphate in the cytosol. Methionine Adenosyltransferase (EC 2.5.1.6), encoded by 442563.3.peg.1216. Rhea 21083; KEGG R00177; MetaNetX MNXR101407.
- L-Methionine Sulfoxide + Reduced thioredoxin <-> H2O + L-methionine + Oxidized thioredoxin in the cytosol. L-methionine-S-oxide reductase, reversible (EC 1.8.4.13, 1.8.4.14), encoded by 442563.3.peg.1044. MetaNetX MNXR83306.
- L-homoserine + Succinyl-CoA -> CoA + O-Succinyl-L-homoserine in the cytosol. homoserine O-succinyltransferase (EC 2.3.1.46), encoded by 442563.3.peg.664. MetaNetX MNXR3051.
- Acetyl-CoA + L-serine -> O-Acetyl-L-serine + CoA in the cytosol. Serine acetyltransferase (EC 2.3.1.30), encoded by 442563.3.peg.170. MetaNetX MNXR4808.
- L-serine -> Ammonium + Pyruvate in the cytosol. L-Serine Ammonia-Lyase Ec:4.3.1.17, encoded by 442563.3.peg.1080. MetaNetX MNXR84190.